One subsystem of BPE_RA5 (Devlin-Moyer/macaw), a genome-scale metabolic model of an organism or community that the file does not name: 3 reactions and 2 genes.

- H2O + O-1-Alk-1-enyl-2-acyl-sn-glycero-3-phosphoethanolamine ⇌ Carboxylate + 1-(1-Alkenyl)-sn-glycero-3-phosphoethanolamine in the system. plasmenylethanolamine 2-acylhydrolase (EC 3.1.1.4), encoded by BP0878.
- H2O + 1-Radyl-2-acyl-sn-glycero-3-phosphocholine ⇌ Carboxylate + 1-Organyl-2-lyso-sn-glycero-3-phosphocholine in the system. plasmanylcholine 2-acylhydrolase (EC 3.1.1.4), encoded by BP0878.
- H2O + O-1-Alk-1-enyl-2-acyl-sn-glycero-3-phosphoethanolamine ⇌ Ethanolamine phosphate + 1-Alkenyl-2-acylglycerol in the system. Plasmenylethanolamine ethanolamine phosphohydrolase (EC 3.1.4.3), encoded by BP2337.

Genes: BP0878, BP2337

Subsystem: Ether lipid metabolism